Cardiolipin Biosynthesis CL(i-13:0/15:0/24:0/24:0) (SMP0232767)

Organism: Homo sapiens
Category: Metabolite Pathway / Metabolic

Reactions among these elements:
1. Dihydroxyacetone phosphate + NADH => Glycerol 3-phosphate + NAD; catalysed by Glycerol-3-phosphate dehydrogenase [NAD(+)], cytoplasmic (GPD1)
2. Isotridecanoyl-CoA + Glycerol 3-phosphate => Coenzyme A + LysoPA(i-13:0/0:0); catalysed by Glycerol-3-phosphate acyltransferase (GPAM)

Proteins:
Glycerol-3-phosphate dehydrogenase [NAD(+)], cytoplasmic (GPD1, P21695); 1-Acyl-sn-glycerol-3-phosphate acyltransferase epsilon (AGPAT5, Q9NUQ2); Phosphatidate cytidylyltransferase 2 (CDS2, O95674); CDP-diacylglycerol--glycerol-3-phosphate 3-phosphatidyltransferase, mitochondrial (PGS1, Q32NB8); Phosphatidylglycerophosphatase and protein-tyrosine phosphatase 1 (PTPMT1, Q8WUK0); Cardiolipin synthase (CRLS1, Q9UJA2); Glycerol-3-phosphate acyltransferase

Genes in the diagram:
GPAM

Metabolites:
CDP-DG(24:0/24:0); Coenzyme A; Cytidine monophosphate; Cytidine triphosphate; Dihydroxyacetone phosphate; Glycerol 3-phosphate; Hydrogen Ion; Isotridecanoyl-CoA; LysoPA(i-13:0/0:0); NAD; NADH; Pentadecanoyl-CoA; PG(16:0/16:0); Phosphate; Pyrophosphate; Water

Description:
Cardiolipin (CL) is an important component of the inner mitochondrial membrane where it constitutes about 20% of the total lipid composition. It is essential for the optimal function of numerous enzymes that are involved in mitochondrial energy metabolism (Wikipedia). Cardiolipin biosynthesis occurs mainly in the mitochondria, but there also exists an alternative synthesis route for CDP-diacylglycerol that takes place in the endoplasmic reticulum. This second route may supplement this pathway. All membrane-localized enzymes are coloured dark green in the image. First, dihydroxyacetone phosphate (or glycerone phosphate) from glycolysis is used by the cytosolic enzyme glycerol-3-phosphate dehydrogenase [NAD(+)] to synthesize sn-glycerol 3-phosphate. Second, the mitochondrial outer membrane enzyme glycerol-3-phosphate acyltransferase esterifies an acyl-group to the sn-1 position of sn-glycerol 3-phosphate to form 1-acyl-sn-glycerol 3-phosphate (lysophosphatidic acid or LPA). Third, the enzyme 1-acyl-sn-glycerol-3-phosphate acyltransferase converts LPA into phosphatidic acid (PA or 1,2-diacyl-sn-glycerol 3-phosphate) by esterifying an acyl-group to the sn-2 position of the glycerol backbone. PA is then transferred to the inner mitochondrial membrane to continue cardiolipin synthesis. Fourth, magnesium-dependent phosphatidate cytidylyltransferase catalyzes the conversion of PA into CDP-diacylglycerol. Fifth, CDP-diacylglycerol--glycerol-3-phosphate 3-phosphatidyltransferase synthesizes phosphatidylglycerophosphate (PGP). Sixth, phosphatidylglycerophosphatase and protein-tyrosine phosphatase dephosphorylates PGP to form phosphatidylglycerol (PG). Last, cardiolipin synthase catalyzes the synthesis of cardiolipin by transferring a phosphatidyl group from a second CDP-diacylglycerol to PG. It requires a divalent metal cation cofactor.

References:
PMID 16678169, PMID 21173190, PMID 22409430, PMID 16460752, PMID 24549054, PMID 7772607, PMID 14702039, PMID 17974005